Glycolysis / Gluconeogenesis in Homo sapiens
Subsystem of blankName (saracardoso/Metabolic_Models), a genome-scale metabolic model of Homo sapiens. It holds 40 reactions and 81 genes.

1. MAR03905, EC 1.1.1.1, 1.1.1.71
   ethanol + NAD+ -> acetaldehyde + H+ + NADH  (cytosol)
   Genes: ADHFE1 or ADH6 or PTGR3 or ADH1A or ADH7 or ADH1B or ADH5 or ADH4 or ADH1C
   Evidence: PMID 10868354, 12491384, 12818203, 14674758, 15289102, 15299346, 15327949, 15682493, 15713978
   Rhea 25291, 25290; KEGG R00754; MetaNetX MNXR95725 Closed in the default model.

2. MAR04283, EC 1.2.1.5
   acetaldehyde + H2O + NADP+ -> acetate + 2 H+ + NADPH  (cytosol)
   Genes: ALDH3B1 or ALDH3A1 or ALDH3B2 or ALDH1A3
   Evidence: PMID 16411662, 2060039, 7779080, 8155713, 8605195, 9228057
   Rhea 25299, 25298; KEGG R00711; MetaNetX MNXR95750 Closed in the default model.

3. MAR04097, EC 6.2.1.1
   acetate + ATP + CoA -> acetyl-CoA + AMP + PPi  (cytosol)
   Genes: ACSS2
   Evidence: PMID 10843999, 11150295, 2884217, 4737256, 5995
   Rhea 23177, 23176; KEGG R00235; MetaNetX MNXR95413

4. MAR04133, EC 6.2.1.1
   acetate + ATP + H+ -> acetyl adenylate + PPi  (cytosol)
   Genes: ACSS2
   Evidence: PMID 10843999, 14086739, 238571, 2901103
   KEGG R00316; MetaNetX MNXR105307

5. MAR04108, EC 6.2.1.1
   acetyl adenylate + CoA -> acetyl-CoA + AMP + H+  (cytosol)
   Genes: ACSS2
   Evidence: PMID 10843999, 14086739, 238571, 2901103
   KEGG R00236; MetaNetX MNXR105304

6. MAR03907, EC 1.1.1.2
   ethanol + NADP+ -> acetaldehyde + H+ + NADPH  (cytosol)
   Genes: AKR1A1
   KEGG R00746; MetaNetX MNXR95726

7. MAR04137, EC 1.2.4.1, 2.3.1.12, 1.8.1.4, 1.2.1.51
   CoA + NAD+ + pyruvate -> acetyl-CoA + CO2 + NADH  (mitochondria)
   Genes: DLD and PDHX and (PDHA1 or PDHA2) and DLAT and PDHB
   Evidence: PMID 11079566, 2643922, 8548923, 2249846
   Rhea 28043, 28042; KEGG R00209; MetaNetX MNXR102425

8. MAR04281, EC 1.1.1.27
   H+ + NADH + pyruvate <-> L-lactate + NAD+  (peroxisome)
   Genes: LDHB or LDHA or UEVLD or LDHC or LDHAL6A or LDHAL6B
   Evidence: PMID 12042361, 17045662, 7449128, 9927705
   KEGG R00703; MetaNetX MNXR101040

9. MAR08357, EC 1.2.1.3
   acetaldehyde + H2O + NAD+ -> acetate + 2 H+ + NADH  (mitochondria)
   Genes: ALDH3A2 or ALDH2 or ALDH1B1 or ALDH9A1 or ALDH7A1
   Rhea 25295, 25294; KEGG R00710; MetaNetX MNXR106570, MNXR95749

10. MAR04099, EC 6.2.1.1
   acetate + ATP + CoA -> acetyl-CoA + AMP + PPi  (mitochondria)
   Genes: ACSS3 or ACSS1
   Evidence: PMID 10843999, 11150295, 2884217, 4737256, 5995
   Rhea 23177, 23176; KEGG R00235; MetaNetX MNXR95413 Closed in the default model.

11. MAR04360, EC 1.2.1.49
   H2O + methylglyoxal + NADP+ -> 2 H+ + NADPH + pyruvate  (cytosol)
   Genes: PTGR3
   Evidence: PMID 20958, 4383524, 4391087, 6014, 7107625, 7107626, 7144586, 7763257, 7993370
   KEGG R00205; MetaNetX MNXR95787

12. MAR04388, EC 1.1.1.27
   H+ + NADH + pyruvate -> L-lactate + NAD+  (cytosol)
   Genes: LDHB or LDHA or UEVLD or LDHC or LDHAL6A or LDHAL6B
   Evidence: PMID 12042361, 17045662, 7449128, 9927705
   KEGG R00703; MetaNetX MNXR101040 Closed in the default model.

13. MAR04363, EC 4.2.1.11
   2-phospho-D-glycerate -> H2O + PEP  (cytosol)
   Genes: ENO1 or ENO3 or ENO2
   Evidence: PMID 3536714, 7357031
   KEGG R00658; MetaNetX MNXR97932 Closed in the default model.

14. MAR04358, EC 2.7.1.40
   ADP + H+ + PEP -> ATP + pyruvate  (cytosol)
   Genes: PKM or TMEM54 or PKLR or HCN3
   Evidence: PMID 1009117, 7154942
   Rhea 18159, 18157; KEGG R00200; MetaNetX MNXR103371

15. MAR04365, EC 5.4.2.11
   2-phospho-D-glycerate <-> 3-phospho-D-glycerate  (cytosol)
   Genes: PGAM2 or PGAM1 or BPGM or PGAM4
   Evidence: PMID 2840859, 6322090, 9688259
   KEGG R01518; MetaNetX MNXR102547

16. MAR04368, EC 2.7.2.3
   1,3-bisphospho-D-glycerate + ADP <-> 3-phospho-D-glycerate + ATP  (cytosol)
   Genes: CRISP3 or PGK1 or MIA3 or PGK2
   Evidence: PMID 367367, 4203909
   KEGG R01512; MetaNetX MNXR102538

17. MAR04370, EC 3.6.1.7
   1,3-bisphospho-D-glycerate + H2O -> 3-phospho-D-glycerate + H+ + Pi  (cytosol)
   Genes: ACYP1 or ACYP2
   KEGG R01515; MetaNetX MNXR95410

18. MAR04371, EC 5.4.2.1, 5.4.2.4
   1,3-bisphospho-D-glycerate -> 2,3-bisphospho-D-glycerate + H+  (cytosol)
   Genes: PGAM2 or PGAM1 or BPGM or PGAM4
   KEGG R01662; MetaNetX MNXR107112

19. MAR04372, EC 3.1.3.13
   2,3-bisphospho-D-glycerate + H2O -> 3-phospho-D-glycerate + Pi  (cytosol)
   Genes: BPGM
   KEGG R01516; MetaNetX MNXR107035

20. MAR04373, EC 1.2.1.12
   1,3-bisphospho-D-glycerate + H+ + NADH <-> GAP + NAD+ + Pi  (cytosol)
   Genes: GAPDHS or GAPDH
   Evidence: PMID 12027953, 14993695, 3370218, 7144574
   KEGG R01061; MetaNetX MNXR100040

21. MAR04375, EC 4.1.2.13
   DHAP + GAP <-> fructose-1,6-bisphosphate  (cytosol)
   Genes: ALDOC or ALDOB or ALDOA or LOC112694756
   Evidence: PMID 10641038, 10797566, 12417303, 12676688, 1392515, 2752067
   KEGG R01068; MetaNetX MNXR99459

22. MAR04377, EC 3.1.3.11
   fructose-1,6-bisphosphate + H2O -> fructose-6-phosphate + Pi  (cytosol)
   Genes: FBP2 or FBP1
   Evidence: PMID 15295071, 214743, 3032541
   KEGG R00762; MetaNetX MNXR106670, MNXR99465

23. MAR04379, EC 2.7.1.11
   ATP + fructose-6-phosphate -> ADP + fructose-1,6-bisphosphate + H+  (cytosol)
   Genes: PFKP or PFKL or PFKM
   Evidence: PMID 12049998, 5667967
   KEGG R00756; MetaNetX MNXR102507, MNXR106666

24. MAR04301, EC 2.7.1.11
   fructose-6-phosphate + UTP -> fructose-1,6-bisphosphate + H+ + UDP  (cytosol)
   Genes: PFKP or PFKL or PFKM or CFAP410
   Evidence: PMID 11945275, 4276999
   KEGG R00769; MetaNetX MNXR105312, MNXR106676

25. MAR04381, EC 5.3.1.9
   fructose-6-phosphate <-> glucose-6-phosphate  (cytosol)
   Genes: GPI
   Evidence: PMID 2272676, 2843500
   KEGG R00771; MetaNetX MNXR102535, MNXR106678

26. MAR07748, EC 5.3.1.9
   beta-D-glucose-6-phosphate <-> glucose-6-phosphate  (cytosol)
   Genes: GPI
   KEGG R02739; MetaNetX MNXR99911

27. MAR07749, EC 5.3.1.9
   beta-D-glucose-6-phosphate <-> fructose-6-phosphate  (cytosol)
   Genes: GPI
   KEGG R03321; MetaNetX MNXR99910

28. MAR04391, EC 5.3.1.1
   DHAP <-> GAP  (cytosol)
   Genes: TPI1
   Evidence: PMID 1168838, 15262334, 15522269, 1959537, 2339591
   KEGG R01015; MetaNetX MNXR104918

29. MAR04396, EC 5.4.2.2, 5.4.2.5, 5.4.2.6, 5.2.2.2
   glucose-1-phosphate -> glucose-6-phosphate  (cytosol)
   Genes: PGM1 or PGM5 or PGM2
   Evidence: PMID 600270
   KEGG R08639; MetaNetX MNXR102528, MNXR102548 Closed in the default model.

30. MAR04521, EC 3.1.3.9
   glucose-6-phosphate + H2O -> glucose + Pi  (endoplasmic reticulum)
   Genes: G6PC1 or G6PC3 or G6PC2
   Evidence: PMID 12101013, 12485600, 1662952, 6291517, 6321405, 6935637
   KEGG R00303; MetaNetX MNXR99912

31. MAR06410, EC 1.2.4.1
   H+ + lipoamide + pyruvate -> CO2 + S-acetyldihydrolipoamide  (mitochondria)
   Genes: (PDHA1 and PDHB) or (PDHA2 and PDHB)
   Evidence: PMID 18032470, 2323578, 2748588
   KEGG R01699; MetaNetX MNXR102427, MNXR107129

32. MAR06412, EC 2.3.1.12
   CoA + S-acetyldihydrolipoamide -> acetyl-CoA + dihydrolipoamide  (mitochondria)
   Genes: (DLD and PDHA1 and DLAT and PDHB) or (DLD and DLAT and PDHA2 and PDHB)
   Evidence: PMID 12108679, 14741190
   KEGG R02569; MetaNetX MNXR102430, MNXR107584

33. MAR07745, EC 5.1.3.3
   beta-D-glucose <-> glucose  (cytosol)
   Genes: GALM
   KEGG R01602; MetaNetX MNXR107082

34. MAR04394, EC 2.7.1.1, 2.7.1.2, 2.7.1.147
   ATP + glucose -> ADP + glucose-6-phosphate + H+  (cytosol)
   Genes: GCK or HKDC1 or HK1 or ADPGK or HK2 or HK3
   Evidence: PMID 16906315, 7061426, 7150652, 8717435
   KEGG R00299; MetaNetX MNXR100612 Closed in the default model.

35. MAR07746, EC 2.7.1.1, 2.7.1.2
   ATP + beta-D-glucose -> ADP + beta-D-glucose-6-phosphate + H+  (cytosol)
   Genes: GCK or HKDC1 or HK1 or HK2 or HK3
   KEGG R01600; MetaNetX MNXR107081 Closed in the default model.

36. MAR07747, EC 2.7.1.147
   ADP + beta-D-glucose -> AMP + beta-D-glucose-6-phosphate + H+  (cytosol)
   Genes: ADPGK
   KEGG R09086; MetaNetX MNXR112530

37. MAR08360, EC 1.11.1.6
   ethanol + H2O2 -> acetaldehyde + 2 H2O  (peroxisome)
   Genes: CAT
   MetaNetX MNXR96461

38. MAR08757
   ethanol + H+ + NADPH + O2 -> acetaldehyde + 2 H2O + NADP+  (cytosol)
   Genes: CYP2E1
   MetaNetX MNXR97980 Closed in the default model.

39. Glycerol-3-Phosphate Dehydrogenase (FAD), Mitochondrial, EC 1.1.99.5
   FAD [mitochondria] + sn-glycerol-3-phosphate [cytosol] -> DHAP [cytosol] + FADH2 [mitochondria]
   Genes: GPD2
   Evidence: PMID 11385633, 8549872
   MetaNetX MNXR99878

40. MAR04355, EC 4.1.2.13
   DHAP + erythrose-4-phosphate -> sedoheptulose-1,7-bisphosphate  (cytosol)
   Genes: ALDOC or ALDOB or ALDOA or LOC112694756
   Evidence: PMID 10214945, 2198022, 4052378, 4084320, 6952783
   KEGG R01829; MetaNetX MNXR105337, MNXR99461